Citric Acid Cycle in an organism or community that the file does not name
Subsystem of E_coli_UTI89 (behzadk/ParaGEM), a genome-scale metabolic model of an organism or community that the file does not name. It holds 16 reactions and 34 genes.
The model file names no subsystems; reactions are grouped by the subsystem or pathway that their identifiers have in BiGG, VMH, KEGG or MetaCyc, so a group may be only a fragment of its pathway.

reaction | equation | compartment | EC | gene rule | PMID
AKGDb: Oxoglutarate dehydrogenase (dihydrolipoamide S-succinyltransferase) | CoA + S Succinyldihydrolipoamide → Succinyl-CoA + Dihydrolipoamide | cytosol | 2.3.1.61 | ABE10040_1 | -
SUCOAS: Succinyl-CoA synthetase (ADP-forming) | ATP + CoA + Succinate ⇌ ADP + Phosphate + Succinyl-CoA | cytosol | 6.2.1.5 | (ABE06216_1 and ABE06217_1) or (ABE10042_1 and ABE10043_1) | -
FRD3: Fumarate reductase | 2-Demethylmenaquinol 8 + Fumarate → 2-Demethylmenaquinone 8 + Succinate | cytosol | 1.3.99.1 | ABE10158_1 and ABE10159_1 and ABE10160_1 and ABE10161_1 | -
FUM: Fumarase | Fumarate + H2O ⇌ L-Malate | cytosol | 4.2.1.2 | ABE07277_1 or ABE07278_1 or ABE10123_1 | -
MDH: Malate dehydrogenase | L-Malate + NAD+ ⇌ H+ + NADH + Oxaloacetate | cytosol | 1.1.1.37 | ABE06290_1 or ABE09111_1 | -
CS: Citrate synthase | Acetyl-CoA + H2O + Oxaloacetate → Citrate + CoA + H+ | cytosol | 2.3.3.3 | ABE06208_1 | -
ACONT: Aconitase | Citrate ⇌ Isocitrate | cytosol | 4.2.1.3 | ABE05641_1 or ABE06255_1 or ABE07025_1 | -
ACONTb: Aconitase (half-reaction B, Isocitrate hydro-lyase) | Cis-Aconitate + H2O ⇌ Isocitrate | cytosol | 4.2.1.3 | ABE05641_1 or ABE06255_1 or ABE07025_1 | -
ICDHyr: Isocitrate dehydrogenase (NADP) | Isocitrate + NADP+ ⇌ 2-Oxoglutarate + CO2 + NADPH | cytosol | 1.1.1.42 | ABE06748_1 | -
AKGDH: 2-Oxogluterate dehydrogenase | 2-Oxoglutarate + CoA + NAD+ → CO2 + NADH + Succinyl-CoA | cytosol | 2.3.1.61 | (ABE05639_1 and ABE06214_1 and ABE06215_1) or (ABE05639_1 and ABE10038_1 and ABE10040_1) or (ABE05828_1 and ABE10038_1 and ABE10040_1) | -
ACONTa: Aconitase (half-reaction A, Citrate hydro-lyase) | Citrate ⇌ Cis-Aconitate + H2O | cytosol | 4.2.1.3 | ABE05641_1 or ABE06255_1 or ABE07025_1 | -
CITL: Citrate lyase | Citrate → Acetate + Oxaloacetate | cytosol | 4.1.3.6 | (ABE06118_1 and ABE06120_1 and ABE06121_1) or (ABE06116_1 and ABE06118_1 and ABE06120_1 and ABE06121_1) | -
MDH2: Malate dehydrogenase (ubiquinone 8 as acceptor) | L-Malate + Ubiquinone-8 → Oxaloacetate + Ubiquinol-8 | cytosol | - | ABE07957_1 | -
MDH3: Malate dehydrogenase (menaquinone 8 as acceptor) | L-Malate + Menaquinone 8 → Menaquinol 8 + Oxaloacetate | cytosol | - | ABE07957_1 | -
FRD2: Fumarate reductase | Fumarate + Menaquinol 8 → Menaquinone 8 + Succinate | cytosol | - | ABE10158_1 and ABE10159_1 and ABE10160_1 and ABE10161_1 | -
SUCD1: Succinate dehydrogenase | FADH2 + Fumarate → FAD + Succinate | cytosol | 1.3.5.1 | ABE10213_1 or (ABE06210_1 and ABE06211_1 and ABE06212_1 and ABE06213_1) | -